One subsystem of temp_beforeGIMME (diCenzo-Lab/011_2023_Soybean_FBA), a genome-scale metabolic model of an organism or community that the file does not name: 29 reactions and 21 genes.
The model file names no subsystems; reactions are grouped by the subsystem or pathway that their identifiers have in BiGG, VMH, KEGG or MetaCyc, so a group may be only a fragment of its pathway.

1. Bacteroid_AAGPCAT
   Bacteroid_2agpg160 + Bacteroid_pmtcoa => Bacteroid_coa + Bacteroid_h + Bacteroid_pchol  (cytosol)

2. Bacteroid_ACAGPAF
   Bacteroid_coa + Bacteroid_pa160 <=> Bacteroid_1ag3p_SC + Bacteroid_pmtcoa  (cytosol)
   Genes: Bacteroid_blr1393

3. Bacteroid_ACGPAT
   Bacteroid_glyc3p + Bacteroid_pmtcoa => Bacteroid_1ag3p_SC + Bacteroid_coa  (cytosol)
   Genes: Bacteroid_bll5021 or Bacteroid_blr5101

4. Bacteroid_CDPDGP_CB
   Bacteroid_cdpdag + Bacteroid_ser__L <=> Bacteroid_cmp + Bacteroid_h + Bacteroid_ps160  (cytosol)
   Genes: Bacteroid_blr3797

5. Bacteroid_G3PD1
   Bacteroid_glyc3p + Bacteroid_nad <=> Bacteroid_dhap + Bacteroid_h + Bacteroid_nadh  (cytosol)
   Genes: Bacteroid_blr0568

6. Bacteroid_G3PD3
   Bacteroid_fad + Bacteroid_glyc3p <=> Bacteroid_dhap + Bacteroid_fadh2  (cytosol)
   Genes: Bacteroid_bll7106 or Bacteroid_blr2436

7. Bacteroid_LPLIPAL2E160
   Bacteroid_2agpe160 + Bacteroid_h2o <=> Bacteroid_g3pe + Bacteroid_h + Bacteroid_hdca  (cytosol)
   Genes: Bacteroid_bll7739

8. Bacteroid_GPDDA2
   Bacteroid_g3pe + Bacteroid_h2o => Bacteroid_etha + Bacteroid_glyc3p + Bacteroid_h  (cytosol)
   Genes: Bacteroid_bll4185 or Bacteroid_blr6584

9. Bacteroid_ETHAAL
   Bacteroid_etha => Bacteroid_acald + Bacteroid_nh3  (cytosol)
   Genes: Bacteroid_blr2994 and Bacteroid_blr2996

10. Bacteroid_CDGPTr_PA
   Bacteroid_cdpdag + Bacteroid_glyc3p => Bacteroid_cmp + Bacteroid_h + Bacteroid_pgp_EC  (cytosol)
   Genes: Bacteroid_bll4124 or Bacteroid_blr7471

11. Bacteroid_PHCYTr_PA
   Bacteroid_ctp + Bacteroid_h + Bacteroid_pa160 <=> Bacteroid_cdpdag + Bacteroid_ppi  (cytosol)
   Genes: Bacteroid_bll4856

12. Bacteroid_CDCPT
   Bacteroid_cdpdag + Bacteroid_chol => Bacteroid_cmp + Bacteroid_h + Bacteroid_pchol  (cytosol)
   Genes: Bacteroid_bll4585

13. Bacteroid_PSD_CB
   Bacteroid_h + Bacteroid_ps160 => Bacteroid_co2 + Bacteroid_pe160  (cytosol)
   Genes: Bacteroid_bll6631 or Bacteroid_blr3796

14. Bacteroid_PE1AH
   Bacteroid_h2o + Bacteroid_pe160 => Bacteroid_2agpe160 + Bacteroid_h + Bacteroid_hdca  (cytosol)

15. Bacteroid_AGPAT
   Bacteroid_2agpe160 + Bacteroid_palmACP => Bacteroid_ACP + Bacteroid_pe160  (cytosol)
   Genes: Bacteroid_bll2324

16. Bacteroid_FAL
   Bacteroid_ACP + Bacteroid_atp + Bacteroid_hdca => Bacteroid_amp + Bacteroid_h + Bacteroid_palmACP + Bacteroid_ppi  (cytosol)

17. Bacteroid_PE2AH
   Bacteroid_h2o + Bacteroid_pe160 => Bacteroid_1agpe160 + Bacteroid_h + Bacteroid_hdca  (cytosol)

18. Bacteroid_AGPTAH
   Bacteroid_1agpe160 + Bacteroid_h2o => Bacteroid_g3pe + Bacteroid_h + Bacteroid_hdca  (cytosol)
   Genes: Bacteroid_bll7739

19. Bacteroid_PEEPH
   Bacteroid_h2o + Bacteroid_pe160 => Bacteroid_12dgr_EC + Bacteroid_ethamp + Bacteroid_h  (cytosol)
   Genes: Bacteroid_bll6723

20. Bacteroid_DAGK
   Bacteroid_12dgr_EC + Bacteroid_atp => Bacteroid_adp + Bacteroid_h + Bacteroid_pa160  (cytosol)
   Genes: Bacteroid_bsr3779

21. Bacteroid_ETHP
   Bacteroid_ethamp + Bacteroid_h2o => Bacteroid_etha + Bacteroid_pi  (cytosol)

22. Bacteroid_PCCPH
   Bacteroid_h2o + Bacteroid_pchol => Bacteroid_12dgr_EC + Bacteroid_cholp + Bacteroid_h  (cytosol)
   Genes: Bacteroid_bll6723

23. Bacteroid_CHLP
   Bacteroid_cholp + Bacteroid_h2o => Bacteroid_chol + Bacteroid_pi  (cytosol)

24. Bacteroid_PHAH
   Bacteroid_h2o + Bacteroid_pchol => Bacteroid_2agpg160 + Bacteroid_hdca  (cytosol)

25. Bacteroid_AGPAH
   Bacteroid_2agpg160 + Bacteroid_h2o => Bacteroid_g3pc + 2 Bacteroid_h + Bacteroid_hdca  (cytosol)

26. Bacteroid_GPDDA1
   Bacteroid_g3pc + Bacteroid_h2o => Bacteroid_chol + Bacteroid_glyc3p + Bacteroid_h  (cytosol)

27. Bacteroid_CLPNS_CB
   Bacteroid_cdpdag + Bacteroid_pg160 => Bacteroid_clpn160 + Bacteroid_cmp + Bacteroid_h  (cytosol)

28. Bacteroid_PGPPH_PA
   Bacteroid_h2o + Bacteroid_pgp_EC => Bacteroid_pg160 + Bacteroid_pi  (cytosol)

29. Bacteroid_PGCPH
   Bacteroid_h2o + Bacteroid_pg160 => Bacteroid_12dgr_EC + Bacteroid_glyc3p + Bacteroid_h  (cytosol)
   Genes: Bacteroid_bll6723

Genes: Bacteroid_blr1393, Bacteroid_bll5021, Bacteroid_blr5101, Bacteroid_bll2324, Bacteroid_bll7739, Bacteroid_bll4585, Bacteroid_bll4124, Bacteroid_blr7471, Bacteroid_blr3797, Bacteroid_bsr3779, Bacteroid_blr2994, Bacteroid_blr2996, Bacteroid_blr0568, Bacteroid_bll7106, Bacteroid_blr2436, Bacteroid_bll4185, Bacteroid_blr6584, Bacteroid_bll6723, Bacteroid_bll4856, Bacteroid_bll6631, Bacteroid_blr3796

Subsystem: bja00564